360115.5 (emmamglass/PATHGENN): Starch and sucrose metabolism
Organism: Coxiella burnetii RSA 331
5 reactions and 7 genes.
The model file names no subsystems; reactions are grouped by the subsystem or pathway that their identifiers have in BiGG, VMH, KEGG or MetaCyc, so a group may be only a fragment of its pathway.
Gene identifiers with a prefix, such as pcay:FRD00_05930, appear to be sequence matches in KEGG and can belong to other species.

- Trehalose 6-phosphate + H2O ⇌ Phosphate + TRHL in the cytosol. R06228 (EC 3.1.3.12), encoded by pcay:FRD00_05930.
- TRHL + H2O ⇌ 2 D-Glucose in the cytosol. Alpha,Alpha-Trehalase (Vacuolar) (EC 3.2.1.28), encoded by nwr:E3U44_10890 or cbu:CBU_1346 or nhl:Nhal_3182 or daf:Desaf_0530.
- D-Glucoside + H2O ⇌ ROH + D-Glucose in the cytosol. D-Glucoside glucohydrolase (EC 3.2.1.21), encoded by lxy:O159_27230.
- UDPglucuronate ⇌ UDPgalacturonate in the cytosol. UDP glucuronic epimerase (EC 5.1.3.6), encoded by cbs:COXBURSA331_A1106.
- CELB + H2O ⇌ 2 beta-D-Glucose in the cytosol. Cellobiose Glucohydrolase (EC 3.2.1.21), encoded by lxy:O159_27230.